Cardiolipin Biosynthesis CL(17:0cycw7/i-19:0/17:0cycw7/i-19:0) (SMP0676333)

Organism: Escherichia coli O157:H7
Category: Metabolite Pathway / Metabolic
Propagated by homology from SMP0641519

Description:
Phospholipids are membrane components in E. coli. The major phospholipids of E. coli are phosphatidylethanolamine, phosphatidylglycerol, and cardiolipin. All phospholipids contain sn-glycerol-3-phosphate esterified with fatty acids at the sn-1 and sn-2 positions. The reaction starts from a glycerone phosphate (dihydroxyacetone phosphate) produced in glycolysis. The glycerone phosphate is transformed into an sn-glycerol 3-phosphate (glycerol 3 phosphate) by NADPH-driven glycerol-3-phosphate dehydrogenase. sn-Glycerol 3-phosphate is transformed to a 1-acyl-sn-glycerol 3-phosphate (lysophosphatidic acid). This can be achieved by an sn-glycerol-3-phosphate acyltransferase that interacts either with a long-chain acyl-CoA or with an acyl-[acp]. The 1-acyl-sn-glycerol 3-phosphate is transformed into a 1,2-diacyl-sn-glycerol 3-phosphate (phosphatidic acid) through a 1-acylglycerol-3-phosphate O-acyltransferase. This compound is then converted into a CPD-diacylglycerol through a CTP phosphatidate cytididyltransferase. CPD-diacylglycerol can be transformed either into an L-1-phosphatidylserine or an L-1-phosphatidylglycerol-phosphate through a phosphatidylserine synthase or a phosphatidylglycerophosphate synthase, respectively. The L-1-phosphatidylserine transforms into L-1-phosphatidylethanolamine through a phosphatidylserine decarboxylase. On the other hand, L-1-phosphatidylglycerol-phosphate gets transformed into an L-1-phosphatidyl-glycerol through a phosphatidylglycerophosphatase. These 2 products combine to produce a cardiolipin and an ethanolamine. The L-1 phosphatidyl-glycerol can also interact with cardiolipin synthase resulting in a glycerol and a cardiolipin.

References:
PMID 8041620, PMID 9278503, PMID 16738553, PMID 10074094, PMID 6251087, PMID 6997313, PMID 1557036, PMID 2995358, PMID 2002065, PMID 9205837, PMID 3042771, PMID 7610040, PMID 2846511, PMID 8940025, PMID 9097039, PMID 2846510, PMID 8905232